blankName (saracardoso/Metabolic_Models): Phosphatidylinositol phosphate metabolism
Organism: Homo sapiens
8 reactions and 9 genes.

1. Phosphatidylinositol-3,4-Bisphosphate 4-Phosphatase (MAR02782), EC 3.1.3.66
   H2O + phosphatidylinositol-4,5-bisphosphate <=> 1-phosphatidyl-1D-myo-inositol-5-phosphate + Pi  (nucleus)
   Evidence: PMID 11756679, 7556092, 7567999, 9295334, 9356448

2. Phosphatidylinositol-3,4,5-Trisphosphate 3-Phosphatase (MAR02784), EC 3.1.3.67
   1-phosphatidyl-1D-myo-inositol-5-phosphate + H2O => PI pool + Pi  (nucleus)
   Evidence: PMID 7556092, 9367831 Closed in the default model.

3. Phospholipase D (MAR03779), EC 3.1.4.4
   H2O + PI pool => H+ + inositol + phosphatidate-LD-PI pool  (cytosol)
   Genes: PLD2
   Evidence: PMID 3135804 Closed in the default model.

4. Phospholipase D (MAR03786), EC 3.1.4.4
   H2O + PI pool => H+ + inositol + phosphatidate-LD-PI pool  (endoplasmic reticulum)
   Genes: PLD1
   Evidence: PMID 3135804

5. Phosphatidylinositol-3,4-Bisphosphate 4-Phosphatase (MAR02781), EC 3.1.3.66
   H2O + phosphatidylinositol-4,5-bisphosphate => Pi + 1-phosphatidyl-1D-myo-inositol-5-phosphate  (mitochondria)
   Genes: OXSM
   Evidence: PMID 11756679, 7556092, 7567999, 9295334, 9356448 Closed in the default model.

6. 1-Phosphatidylinositol 4-Kinase (MAR03303), EC 2.7.1.67
   ATP + 1-phosphatidyl-1D-myo-inositol-5-phosphate => ADP + H+ + phosphatidylinositol-4,5-bisphosphate  (mitochondria)
   Genes: PI4KB or PI4KA
   Evidence: PMID 10358929, 11493657, 7961848, 9211928 Closed in the default model.

7. 1-Phosphatidylinositol-4-Phosphate 5-Kinase (MAR03004), EC 2.7.1.68
   ATP + phosphatidylinositol-3,5-bisphosphate => ADP + H+ + phosphatidylinositol-3,4,5-trisphosphate  (endoplasmic reticulum)
   Genes: PIP4K2A or PIP4K2C or PIP4K2B
   Evidence: PMID 10231032, 10358929, 11493657, 9211928 Closed in the default model.

8. Phosphatidylinositol-3,4,5-Trisphosphate 3-Phosphatase (MAR03776), EC 3.1.3.67
   H2O + phosphatidylinositol-3,4,5-trisphosphate => phosphatidylinositol-3,5-bisphosphate + Pi  (endoplasmic reticulum)
   Genes: TPTE2
   Evidence: PMID 7556092 Closed in the default model.

Genes: OXSM, PIP4K2A, PIP4K2C, PIP4K2B, PI4KB, PI4KA, TPTE2, PLD2, PLD1